One subsystem of AGORA2 Lactobacillus curvatus JCM 1096 DSM 20019, a genome-scale metabolic model of Lactobacillus curvatus JCM 1096 DSM 20019, version 2.01: 7 reactions and 5 genes.
Reactions are grouped by the subsystem they have in other AGORA2 strains.

1. NAD Kinase, EC 2.7.1.23
   ATP + Nicotinamide adenine dinucleotide => ADP + proton + Nicotinamide adenine dinucleotide phosphate  (cytoplasm)
   Genes: FC08_RS01165

2. NAD kinase (dTTP), EC 2.7.1.23
   dTTP + Nicotinamide adenine dinucleotide => dTDP + proton + Nicotinamide adenine dinucleotide phosphate  (cytoplasm)
   Genes: FC08_RS01165

3. nicotinamidase, EC 3.5.1.19
   Water + Nicotinamide => Nicotinate + Ammonium  (cytoplasm)
   Genes: FC08_RS04260

4. NAPRTase, EC 2.4.2.11
   proton + Nicotinate + 5-Phospho-alpha-D-ribose 1-diphosphate => Nicotinate D-ribonucleotide + Diphosphate  (cytoplasm)
   Genes: FC08_RS05035

5. Nicotinate-Nucleotide Adenylyltransferase, EC 2.7.7.1, 2.7.7.18
   ATP + proton + Nicotinate D-ribonucleotide => Deamino-NAD+ + Diphosphate  (cytoplasm)
   Genes: FC08_RS02100

6. NAD synthase (nh3), EC 6.3.1.5, 6.3.5.1
   ATP + Deamino-NAD+ + Ammonium => AMP + proton + Nicotinamide adenine dinucleotide + Diphosphate  (cytoplasm)
   Genes: FC08_RS05040

7. Nicotinate-nucleotide dimethylbenzimidazole phosphoribosyltransferase, EC 2.4.2.21
   5,6-Dimethylbenzimidazole + Nicotinate D-ribonucleotide => N1-(5-Phospho-alpha-D-ribosyl)-5,6-dimethylbenzimidazole + proton + Nicotinate  (cytoplasm)

Subsystem: NAD metabolism